One subsystem of SRR9222073.asm1 (Gibbons-Lab/2021_microbiome_course_data), a genome-scale metabolic model of an organism or community that the file does not name: 19 reactions and 10 genes.
The model file names no subsystems; reactions are grouped by the subsystem or pathway that their identifiers have in BiGG, VMH, KEGG or MetaCyc, so a group may be only a fragment of its pathway.

- 4-Aminobutanoate [periplasm] + ATP [cytosol] + H2O [cytosol] → 4-Aminobutanoate [cytosol] + ADP [cytosol] + H+ [cytosol] + Phosphate [cytosol]. GABA transport via ABC system  periplasm, encoded by k79_130_30 and k79_95_23.
- L-alanine-L-glutamate [periplasm] + ATP [cytosol] + H2O [cytosol] → L-alanine-L-glutamate [cytosol] + ADP [cytosol] + H+ [cytosol] + Phosphate [cytosol]. L Alaninylglutamate  LalaLglu  transport via ABC system  periplasm, encoded by (k79_97_18 and k79_97_19 and k79_97_20 and k79_97_21) or (k79_129_59 and k79_97_18 and k79_97_19 and k79_97_20 and k79_97_21) or (k79_36_21 and k79_97_18 and k79_97_19 and k79_97_20 and k79_97_21).
- L alaninylhistidine [periplasm] + ATP [cytosol] + H2O [cytosol] → ADP [cytosol] + L alaninylhistidine [cytosol] + H+ [cytosol] + Phosphate [cytosol]. L Alaninylhistidine  Ala His  transport via ABC system  periplasm, encoded by (k79_97_18 and k79_97_19 and k79_97_20 and k79_97_21) or (k79_129_59 and k79_97_18 and k79_97_19 and k79_97_20 and k79_97_21) or (k79_36_21 and k79_97_18 and k79_97_19 and k79_97_20 and k79_97_21).
- L alaninylleucine [periplasm] + ATP [cytosol] + H2O [cytosol] → ADP [cytosol] + L alaninylleucine [cytosol] + H+ [cytosol] + Phosphate [cytosol]. L Alaninylleucine  Ala Leu  transport via ABC system  periplasm, encoded by (k79_97_18 and k79_97_19 and k79_97_20 and k79_97_21) or (k79_129_59 and k79_97_18 and k79_97_19 and k79_97_20 and k79_97_21) or (k79_36_21 and k79_97_18 and k79_97_19 and k79_97_20 and k79_97_21).
- L alaninylthreonine [periplasm] + ATP [cytosol] + H2O [cytosol] → ADP [cytosol] + L alaninylthreonine [cytosol] + H+ [cytosol] + Phosphate [cytosol]. L Alaninylthreonine  Ala thr  transport via ABC system  periplasm, encoded by (k79_97_18 and k79_97_19 and k79_97_20 and k79_97_21) or (k79_129_59 and k79_97_18 and k79_97_19 and k79_97_20 and k79_97_21) or (k79_36_21 and k79_97_18 and k79_97_19 and k79_97_20 and k79_97_21).
- L alaninyltryptophan [periplasm] + ATP [cytosol] + H2O [cytosol] → ADP [cytosol] + L alaninyltryptophan [cytosol] + H+ [cytosol] + Phosphate [cytosol]. L Alaninyltryptophan  Ala Trp  transport via ABC system  periplasm, encoded by (k79_97_18 and k79_97_19 and k79_97_20 and k79_97_21) or (k79_129_59 and k79_97_18 and k79_97_19 and k79_97_20 and k79_97_21) or (k79_36_21 and k79_97_18 and k79_97_19 and k79_97_20 and k79_97_21).
- ATP [cytosol] + L-Carnosine [periplasm] + H2O [cytosol] → ADP [cytosol] + L-Carnosine [cytosol] + H+ [cytosol] + Phosphate [cytosol]. Carnosine transport via ABC system  periplasm, encoded by (k79_97_18 and k79_97_19 and k79_97_20 and k79_97_21) or (k79_129_59 and k79_97_18 and k79_97_19 and k79_97_20 and k79_97_21) or (k79_36_21 and k79_97_18 and k79_97_19 and k79_97_20 and k79_97_21).
- ATP [cytosol] + L glycinylglutamine [periplasm] + H2O [cytosol] → ADP [cytosol] + L glycinylglutamine [cytosol] + H+ [cytosol] + Phosphate [cytosol]. L Glycinylglutamine  Gly Gln  transport via ABC system  periplasm, encoded by (k79_97_18 and k79_97_19 and k79_97_20 and k79_97_21) or (k79_129_59 and k79_97_18 and k79_97_19 and k79_97_20 and k79_97_21) or (k79_36_21 and k79_97_18 and k79_97_19 and k79_97_20 and k79_97_21).
- ATP [cytosol] + L glycinylglutamate [periplasm] + H2O [cytosol] → ADP [cytosol] + L glycinylglutamate [cytosol] + H+ [cytosol] + Phosphate [cytosol]. L Glycinylglutamate  Gly Glu  transport via ABC system  periplasm, encoded by (k79_97_18 and k79_97_19 and k79_97_20 and k79_97_21) or (k79_129_59 and k79_97_18 and k79_97_19 and k79_97_20 and k79_97_21) or (k79_36_21 and k79_97_18 and k79_97_19 and k79_97_20 and k79_97_21).
- ATP [cytosol] + Glycylglycine [periplasm] + H2O [cytosol] → ADP [cytosol] + Glycylglycine [cytosol] + H+ [cytosol] + Phosphate [cytosol]. L Glycinilglycine  Gly Gly  transport via ABC system  periplasm, encoded by (k79_97_18 and k79_97_19 and k79_97_20 and k79_97_21) or (k79_129_59 and k79_97_18 and k79_97_19 and k79_97_20 and k79_97_21) or (k79_36_21 and k79_97_18 and k79_97_19 and k79_97_20 and k79_97_21).
- ATP [cytosol] + L Glycinylmethionine [periplasm] + H2O [cytosol] → ADP [cytosol] + L Glycinylmethionine [cytosol] + H+ [cytosol] + Phosphate [cytosol]. L Glycinylmethionine  Gly Met  transport via ABC system  periplasm, encoded by (k79_97_18 and k79_97_19 and k79_97_20 and k79_97_21) or (k79_129_59 and k79_97_18 and k79_97_19 and k79_97_20 and k79_97_21) or (k79_36_21 and k79_97_18 and k79_97_19 and k79_97_20 and k79_97_21).
- ATP [cytosol] + Glycylphenylalanine [periplasm] + H2O [cytosol] → ADP [cytosol] + Glycylphenylalanine [cytosol] + H+ [cytosol] + Phosphate [cytosol]. L Glycinilphenylalanin  Gly Phe  transport via ABC system  periplasm, encoded by (k79_97_18 and k79_97_19 and k79_97_20 and k79_97_21) or (k79_129_59 and k79_97_18 and k79_97_19 and k79_97_20 and k79_97_21) or (k79_36_21 and k79_97_18 and k79_97_19 and k79_97_20 and k79_97_21).
- ATP [cytosol] + L glycinylserine [periplasm] + H2O [cytosol] → ADP [cytosol] + L glycinylserine [cytosol] + H+ [cytosol] + Phosphate [cytosol]. L Glycinylserine  Gly Ser  transport via ABC system  periplasm, encoded by (k79_97_18 and k79_97_19 and k79_97_20 and k79_97_21) or (k79_129_59 and k79_97_18 and k79_97_19 and k79_97_20 and k79_97_21) or (k79_36_21 and k79_97_18 and k79_97_19 and k79_97_20 and k79_97_21).
- ATP [cytosol] + H2O [cytosol] + L histidinylglycine [periplasm] → ADP [cytosol] + H+ [cytosol] + L histidinylglycine [cytosol] + Phosphate [cytosol]. L Histidinylglycine  His Gly  transport via ABC system  periplasm, encoded by (k79_97_18 and k79_97_19 and k79_97_20 and k79_97_21) or (k79_129_59 and k79_97_18 and k79_97_19 and k79_97_20 and k79_97_21) or (k79_36_21 and k79_97_18 and k79_97_19 and k79_97_20 and k79_97_21).
- ATP [cytosol] + H2O [cytosol] + L histidinylhistidine [periplasm] → ADP [cytosol] + H+ [cytosol] + L histidinylhistidine [cytosol] + Phosphate [cytosol]. L Histidinylhistidine  His His  transport via ABC system  periplasm, encoded by (k79_97_18 and k79_97_19 and k79_97_20 and k79_97_21) or (k79_129_59 and k79_97_18 and k79_97_19 and k79_97_20 and k79_97_21) or (k79_36_21 and k79_97_18 and k79_97_19 and k79_97_20 and k79_97_21).
- ATP [cytosol] + H2O [cytosol] + Leucylleucine [periplasm] → ADP [cytosol] + H+ [cytosol] + Leucylleucine [cytosol] + Phosphate [cytosol]. L leucylleucine  leuleu  transport via ABC system  periplasm, encoded by (k79_97_18 and k79_97_19 and k79_97_20 and k79_97_21) or (k79_129_59 and k79_97_18 and k79_97_19 and k79_97_20 and k79_97_21) or (k79_36_21 and k79_97_18 and k79_97_19 and k79_97_20 and k79_97_21).
- ATP [cytosol] + H2O [cytosol] + Phenylacetaldehyde [periplasm] → ADP [cytosol] + H+ [cytosol] + Phenylacetaldehyde [cytosol] + Phosphate [cytosol]. Phenylacetaldehyde transport via ABC system  periplasm, encoded by k79_36_2.
- ATP [cytosol] + H2O [cytosol] + Phenethylamine [periplasm] → ADP [cytosol] + H+ [cytosol] + Phenethylamine [cytosol] + Phosphate [cytosol]. Phenyl ethylamine transport via ABC system  periplasm, encoded by k79_36_2.
- ATP [cytosol] + H2O [cytosol] + Urea [periplasm] → ADP [cytosol] + H+ [cytosol] + Phosphate [cytosol] + Urea [cytosol]. Urea transport via ABC system (periplasm), encoded by k79_124_157.

Genes: k79_130_30, k79_95_23, k79_97_18, k79_97_19, k79_97_20, k79_97_21, k79_129_59, k79_36_21, k79_36_2, k79_124_157

Subsystem: Transport, ABC system